One subsystem of AGORA2 Escherichia coli P0305260 6, a genome-scale metabolic model of Escherichia coli P0305260 6, version 2.01: 185 reactions and 4 genes.

1. 1-hydroxy S-ibuprofen beta-glucuronidase
   1-hydroxy S-ibuprofen-glucuronide + Water => 1-hydroxy S-ibuprofen + D-glucuronate + proton  (cytosol)
   Genes: 1116080.3.1669_56.peg

2. 1-OH-midazolam-glucuronide beta-glucuronidase
   1-OH-midazolam-glucuronide + Water => 1-OH-midazolam + D-glucuronate  (cytosol)
   Genes: 1116080.3.1669_56.peg

3. 2-hydroxy-atorvastatin-acyl-glucuronide beta-glucuronidase
   2-hydroxy-atorvastatin-acyl-glucuronide + Water => 2-hydroxy-atorvastatin-acid / ortho-hydroxy-atorvastatin acid + D-glucuronate + proton  (cytosol)
   Genes: 1116080.3.1669_56.peg

4. 2-hydroxy-atorvastatin-lactone-glucuronide beta-glucuronidase
   2-hydroxy-atorvastatin-lactone-glucuronide + Water => 2-hydroxy-atorvastatin-lactone / ortho-hydroxy-atorvastatin lactone + D-glucuronate  (cytosol)
   Genes: 1116080.3.1669_56.peg

5. 2-hydroxy-S-ibuprofen beta-glucuronidase
   2-hydroxy S-ibuprofen-glucuronide + Water => 2-hydroxy-S-ibuprofen + D-glucuronate + proton  (cytosol)
   Genes: 1116080.3.1669_56.peg

6. 2-Hydroxy Carbamazepine Glucuronide beta-glucuronidase
   2-Hydroxy Carbamazepine Glucuronide + Water => 2-Hydroxycarbamazepine + D-glucuronate  (cytosol)
   Genes: 1116080.3.1669_56.peg

7. 2-Hydroxymetronidazole Glucuronide beta-glucuronidase
   2-Hydroxymetronidazole Glucuronide + Water => 2-Hydroxymetronidazole + D-glucuronate  (cytosol)
   Genes: 1116080.3.1669_56.peg

8. 3-hydroxy S-ibuprofen beta-glucuronidase
   3-hydroxy S-ibuprofen-glucuronide + Water => 3-hydroxy S-ibuprofen + D-glucuronate + proton  (cytosol)
   Genes: 1116080.3.1669_56.peg

9. 3-Hydroxy Carbamazepine Glucuronide beta-glucuronidase
   3-Hydroxy Carbamazepine Glucuronide + Water => 3-Hydroxycarbamazepine + D-glucuronate  (cytosol)
   Genes: 1116080.3.1669_56.peg

10. 3-Hydroxydesloratadine Glucuronide beta-glucuronidase
   3-Hydroxydesloratadine Glucuronide + Water => 3-Hydroxydesloratadine + D-glucuronate  (cytosol)
   Genes: 1116080.3.1669_56.peg

11. 3-Hydroxy N-Desethylamiodarone Glucuronide (3-Hydroxy_MDEA_Glc) (M15) beta-glucuronidase
   3-Hydroxy N-Desethylamiodarone Glucuronide (3-Hydroxy_MDEA_Glc) (M15) + Water => 3-Hydroxy N-Desethylamiodarone (3-Hydroxy_MDEA) (M8) + D-glucuronate  (cytosol)
   Genes: 1116080.3.1669_56.peg

12. 3-Hydroxymorphinan O-Glucuronide beta-glucuronidase
   3-Hydroxymorphinan O-Glucuronide + Water => 3-Hydroxymorphinan + D-glucuronate  (cytosol)
   Genes: 1116080.3.1669_56.peg

13. 4-Dehydroxytempol 1-O-Glucuronide beta-glucuronidase
   4-Dehydroxytempol 1-O-Glucuronide + Water => 4-Dehydroxytempol + D-glucuronate + proton  (cytosol)
   Genes: 1116080.3.1669_56.peg

14. 4-OH-midazolam-glucuronide beta-glucuronidase
   4-OH-midazolam-glucuronide + Water => 4-OH-midazolam + D-glucuronate  (cytosol)
   Genes: 1116080.3.1669_56.peg

15. 4-Hydroxydiclofenac Glucuronide beta-glucuronidase
   4-Hydroxydiclofenac Glucuronide + Water => 4-Hydroxydiclofenac + D-glucuronate + proton  (cytosol)
   Genes: 1116080.3.1669_56.peg

16. 4-Hydroxybenzyl Ketoprofen Glucuronide beta-glucuronidase
   4-Hydroxybenzyl Ketoprofen Glucuronide + Water => 4-Hydroxybenzyl Ketoprofen + D-glucuronate + proton  (cytosol)
   Genes: 1116080.3.1669_56.peg

17. 4-Hydroxy Levamisole Glucuronide beta-glucuronidase
   4-Hydroxy Levamisole Glucuronide + Water => 4-Hydroxy Levamisole (M1) + D-glucuronate  (cytosol)
   Genes: 1116080.3.1669_56.peg

18. 4-Hydroxymethamphetamine Glucuronide beta-glucuronidase
   4-Hydroxymethamphetamine Glucuronide + Water => 4-Hydroxymethamphetamine + D-glucuronate + proton  (cytosol)
   Genes: 1116080.3.1669_56.peg

19. 4-Hydroxypropranolol Glucuronide beta-glucuronidase
   4-Hydroxypropranolol Glucuronide + Water => 4-Hydroxypropanolol + D-glucuronate  (cytosol)
   Genes: 1116080.3.1669_56.peg

20. 4-Hydroxy Triazolam Glucuronide beta-glucuronidase
   4-Hydroxy Triazolam Glucuronide + Water => 4-Hydroxytriazolam + D-glucuronate  (cytosol)
   Genes: 1116080.3.1669_56.peg

21. 4-Hydroxyvoriconazole Glucuronide beta-glucuronidase
   4-Hydroxyvoriconazole Glucuronide + Water => 4-Hydroxyvoriconazole + D-glucuronate + proton  (cytosol)
   Genes: 1116080.3.1669_56.peg

22. Dihydrouracil Dehydrogenase (NADP) (5,6-dihydro-fluorouracil)
   5,6-Dihydro-5-fluorouracil + Nicotinamide adenine dinucleotide phosphate <=> 5-Fluorouracil + proton + Nicotinamide adenine dinucleotide phosphate - reduced  (cytosol)
   Genes: 1116080.3.2246_36.peg

23. 5-hydroxy-fluvastatin-glucuronide beta-glucuronidase
   5-hydroxy-fluvastatin-glucuronide + Water => 5-hydroxy-fluvastatin + D-glucuronate  (cytosol)
   Genes: 1116080.3.1669_56.peg

24. 5-Hydroxy-Sulfapyridine-O-Glucuronide beta-glucuronidase
   5-Hydroxy-Sulfapyridine-O-Glucuronide + Water => 5-Hydroxy-Sulfapyridine + D-glucuronate + proton  (cytosol)
   Genes: 1116080.3.1669_56.peg

25. 6-beta-OH-gliclazide-glucuronide beta-glucuronidase
   6-beta-OH-gliclazide-glucuronide + Water => 6-beta-OH-gliclazide + D-glucuronate  (cytosol)
   Genes: 1116080.3.1669_56.peg

26. 6-hydroxy-fluvastatin-glucuronide beta-glucuronidase
   6-hydroxy-fluvastatin-glucuronide + Water => 6-hydroxy-fluvastatin + D-glucuronate  (cytosol)
   Genes: 1116080.3.1669_56.peg

27. 7-beta-OH-gliclazide beta-glucuronidase
   7-beta-OH-gliclazide-glucuronide + Water => 7-beta-OH-gliclazide + D-glucuronate  (cytosol)
   Genes: 1116080.3.1669_56.peg

28. 7-hydroxy-Efavirenz Glucuronide beta-glucuronidase
   7-hydroxy-Efavirenz Glucuronide + Water => 7-hydroxy-Efavirenz + D-glucuronate + proton  (cytosol)
   Genes: 1116080.3.1669_56.peg

29. 8 14-Dihydroxyefavirenz Glucuronide beta-glucuronidase
   8,14-Dihydroxyefavirenz Glucuronide + Water => 8,14-Dihydroxyefavirenz + D-glucuronate + proton  (cytosol)
   Genes: 1116080.3.1669_56.peg

30. 8-hydroxy-Efavirenz Glucuronide beta-glucuronidase
   8-hydroxy-Efavirenz Glucuronide + Water => 8-hydroxy-Efavirenz + D-glucuronate + proton  (cytosol)
   Genes: 1116080.3.1669_56.peg

31. 5-aminosalicylic acid acetylation
   5-Aminosalicylic Acid (Mesalamine) + Acetyl-CoA => N-Acetyl-5-Aminosalicylic Acid + Coenzyme A  (cytosol)
   Genes: 1116080.3.1539_48.peg

32. Acetaminophen glucuronide beta-glucuronidase
   Acetaminophen glucuronide + Water => acetaminophen/ paracetamol + D-glucuronate  (cytosol)
   Genes: 1116080.3.1669_56.peg

33. Acetaminophen Glucuronide beta-glucuronidase
   Acetaminophen Glucuronide + Water => acetaminophen/ paracetamol + D-glucuronate  (cytosol)
   Genes: 1116080.3.1669_56.peg

34. Acetyl 4-Aminobenzoylglycine Glucuronide beta-glucuronidase
   Acetyl 4-Aminobenzoylglycine Glucuronide + Water => Acetyl 4-Aminobenzoylglycine + D-glucuronate  (cytosol)
   Genes: 1116080.3.1669_56.peg

35. Glycerone Phosphate Phosphohydrolase (Fostamatinib), periplasmatic
   O2 [periplasm] + R788 (Fostamatinib) [periplasm] => Carbon dioxide [periplasm] + proton [cytosol] + hydrogenphosphate [cytosol] + R406 [periplasm]

36. 4-Hydroxyalprazolam Glucuronide beta-glucuronidase
   4-Hydroxyalprazolam Glucuronide + Water => 4-Hydroxyalprazolam + D-glucuronate  (cytosol)
   Genes: 1116080.3.1669_56.peg

37. Alpha-Hydroxyalprazolam Glucuronide beta-glucuronidase
   Alpha-Hydroxyalprazolam Glucuronide + Water => Alpha-Hydroxyalprazolam + D-glucuronate  (cytosol)
   Genes: 1116080.3.1669_56.peg

38. Desmethylalfentanil Glucuronide (AM14 Glucuronide) beta-glucuronidase
   Desmethylalfentanil Glucuronide (AM14 Glucuronide) + Water => Desmethylalfentanil (AM14) + D-glucuronate + proton  (cytosol)
   Genes: 1116080.3.1669_56.peg

39. AM1c-glucuronide (cyclosporine) beta-glucuronidase
   AM1c-glucuronide (cyclosporine) + Water => AM1c (cyclosporine) + D-glucuronate  (cytosol)
   Genes: 1116080.3.1669_56.peg

40. N-(4-Hydroxyphenyl)Propanamide Glucuronide (AM5 Glucuronide) beta-glucuronidase
   N-(4-Hydroxyphenyl)Propanamide Glucuronide (AM5 Glucuronide) + Water => N-(4-Hydroxyphenyl)Propanamide (AM5) + D-glucuronate + proton  (cytosol)
   Genes: 1116080.3.1669_56.peg

41. Desmethylnoralfentanil Glucuronide (AM6 Glucuronide) beta-glucuronidase
   Desmethylnoralfentanil Glucuronide (AM6 Glucuronide) + Water => Desmethylnoralfentanil (AM6) + D-glucuronate + proton  (cytosol)
   Genes: 1116080.3.1669_56.peg

42. Carboxylamiodarone Glucuronide (M19) beta-glucuronidase
   Carboxylamiodarone Glucuronide (M19) + Water => Carboxylamiodarone (M12) + D-glucuronate + proton  (cytosol)
   Genes: 1116080.3.1669_56.peg

43. Amiodarone Glucuronide (M16) beta-glucuronidase
   Amiodarone Glucuronide (M16) + Water => Amiodarone + D-glucuronate + proton  (cytosol)
   Genes: 1116080.3.1669_56.peg

44. Amantadine M6 Glucuronide beta-glucuronidase
   Amantadine M6 Glucuronide + Water => Oxidation Product Of M3 M6 + D-glucuronate  (cytosol)
   Genes: 1116080.3.1669_56.peg

45. 4-Aminobenzoylglycine Glucuronide beta-glucuronidase
   4-Aminobenzoylglycine Glucuronide + Water => 4-Aminobenzoylglycine + D-glucuronate  (cytosol)
   Genes: 1116080.3.1669_56.peg

46. atorvastatin-acyl-glucuronide / G2 beta-glucuronidase
   atorvastatin-acyl-glucuronide / G2 => atorvastatin-lactone + D-glucuronate  (cytosol)
   Genes: 1116080.3.1669_56.peg

47. atorvastatin-ether-glucuronide -G1 beta-glucuronidase
   atorvastatin-ether-glucuronide -G1 + 2 Water => atorvastatin-acid + 2 D-glucuronate  (cytosol)
   Genes: 1116080.3.1669_56.peg

48. atorvastatin-lactone-ether-glucuronide / G3 beta-glucuronidase
   atorvastatin-lactone-ether-glucuronide / G3 + Water => atorvastatin-lactone + D-glucuronate  (cytosol)
   Genes: 1116080.3.1669_56.peg

49. Bis-(P-Hydroxy-Phenyl)-Pyridyl-2-Methane Glucuronide beta-glucuronidase
   Bis-(P-Hydroxy-Phenyl)-Pyridyl-2-Methane Glucuronide + Water => (Bis-(P-Hydroxyphenyl)-Pyridyl-2-Methane + D-glucuronate + proton  (cytosol)
   Genes: 1116080.3.1669_56.peg

50. BILR M10 beta-glucuronidase
   BILR M10 + Water => BILR 355 + D-glucuronate + proton  (cytosol)
   Genes: 1116080.3.1669_56.peg

51. BILR M12 beta-glucuronidase
   BILR M12 + Water => BILR M7 + D-glucuronate + proton  (cytosol)
   Genes: 1116080.3.1669_56.peg

52. BILR M15 beta-glucuronidase
   BILR M15 + Water => BILR M14 + D-glucuronate + proton  (cytosol)
   Genes: 1116080.3.1669_56.peg

53. BILR M16 beta-glucuronidase
   BILR M16 + Water => BILR 355 + D-glucuronate + proton  (cytosol)
   Genes: 1116080.3.1669_56.peg

54. Bosentan Glucuronide beta-glucuronidase
   Bosentan Glucuronide + Water => Bosentan + D-glucuronate + proton  (cytosol)
   Genes: 1116080.3.1669_56.peg

55. Benzoic Acid Glucuronide beta-glucuronidase
   Benzoic Acid Glucuronide + Water => benzoate + D-glucuronate + proton  (cytosol)
   Genes: 1116080.3.1669_56.peg

56. Chloramphenicol Microbiota nitroreduction, periplasmatic
   Chloramphenicol [periplasm] + proton [cytosol] + Nicotinamide adenine dinucleotide phosphate - reduced [cytosol] <=> Water [cytosol] + Nicotinamide adenine dinucleotide phosphate [cytosol] + Nitrosochloramphenicol [periplasm]

57. S-carboxy ibuprofen beta-glucuronidase
   S-carboxy ibuprofen glucuronide + Water => S-carboxy ibuprofen + D-glucuronate + proton  (cytosol)
   Genes: 1116080.3.1669_56.peg

58. Carbamazepine Glucuronide beta-glucuronidase
   Carbamazepine Glucuronide + Water => Carbamazepine + D-glucuronate  (cytosol)
   Genes: 1116080.3.1669_56.peg

59. Cytochrome Cbb3 oxidase (Ubiquinol), periplasmatic
   4 proton [cytosol] + 0.5 O2 [cytosol] + Ubiquinol-8 [cytosol] => Water [cytosol] + 4 proton [periplasm] + Ubiquinone-8 [cytosol]

60. CD6168 Glucuronide beta-glucuronidase
   CD6168 Glucuronide + Water => CD6168 + D-glucuronate + 2 proton  (cytosol)
   Genes: 1116080.3.1669_56.peg

61. Chloramphenicol 3-Glucuronide beta-glucuronidase
   Chloramphenicol 3-Glucuronide + Water => Chloramphenicol + D-glucuronate  (cytosol)
   Genes: 1116080.3.1669_56.peg

62. Carboxycelecoxib Glucuronide beta-glucuronidase
   Carboxycelecoxib Glucuronide + Water => Carboxycelecoxib + D-glucuronate + proton  (cytosol)
   Genes: 1116080.3.1669_56.peg

63. Celecoxib Glucuronide beta-glucuronidase
   Celecoxib Glucuronide + Water => Celecoxib + D-glucuronate  (cytosol)
   Genes: 1116080.3.1669_56.peg

64. Clopidogrel Acyl-Beta-D-Glucuronide beta-glucuronidase
   Clopidogrel Acyl-Beta-D-Glucuronide + Water => Clopidogrel Carboxylic Acid + D-glucuronate  (cytosol)
   Genes: 1116080.3.1669_56.peg

65. cerivastatin-M1-glucuronide beta-glucuronidase
   cerivastatin-M1-glucuronide + Water => cerivastatin-M1 + D-glucuronate  (cytosol)
   Genes: 1116080.3.1669_56.peg

66. cerivastatin-M23-glucuronide beta-glucuronidase
   cerivastatin-M23-glucuronide + Water => cerivastatin-M23 + D-glucuronate  (cytosol)
   Genes: 1116080.3.1669_56.peg

67. Clonazepam Microbiota nitroreduction, periplasmatic
   Clonazepam [periplasm] + 3 proton [cytosol] + 3 Nicotinamide adenine dinucleotide phosphate - reduced [cytosol] <=> 7-Aminoclonazepam [periplasm] + 2 Water [cytosol] + 3 Nicotinamide adenine dinucleotide phosphate [cytosol]

68. Deaminated Amiodarone Glucuronide (M14) beta-glucuronidase
   Deaminated Amiodarone Glucuronide (M14) + Water => Deaminated Amiodarone (M5) + D-glucuronate  (cytosol)
   Genes: 1116080.3.1669_56.peg

69. Diclofenac Acyl Glucuronide beta-glucuronidase
   Diclofenac Acyl Glucuronide + Water => Diclofenac + D-glucuronate + proton  (cytosol)
   Genes: 1116080.3.1669_56.peg

70. Di-N-Desethylamiodarone Glucuronide Conjugate (DDEA_Glc) beta-glucuronidase
   Di-N-Desethylamiodarone Glucuronide Conjugate (DDEA_Glc) + Water => Di-N-Desethylamiodarone (DDEA) + D-glucuronate  (cytosol)
   Genes: 1116080.3.1669_56.peg

71. Desmethylastemozole Glucuronide beta-glucuronidase
   Desmethylastemozole Glucuronide + Water => Desmethylastemizole + D-glucuronate  (cytosol)
   Genes: 1116080.3.1669_56.peg

72. Digoxin 16-Glucuronide beta-glucuronidase
   Digoxin 16-Glucuronide + Water => Digoxin + D-glucuronate + proton  (cytosol)
   Genes: 1116080.3.1669_56.peg

73. Deleobuvir Glucuronide beta-glucuronidase
   Deleobuvir Glucuronide + Water => Deleobuvir + D-glucuronate + 2 proton  (cytosol)
   Genes: 1116080.3.1669_56.peg

74. Donepezil Metabolite M11 beta-glucuronidase
   Donepezil Metabolite M11 + Water => 6-O-Desmethyldonepezil + D-glucuronate  (cytosol)
   Genes: 1116080.3.1669_56.peg

75. Donepezil Metabolite M12 beta-glucuronidase
   Donepezil Metabolite M12 + Water => 5-O-Desmethyl Donepezil + D-glucuronate  (cytosol)
   Genes: 1116080.3.1669_56.peg

76. Donepezil Metabolite M13 beta-glucuronidase
   Donepezil Metabolite M13 + Water => Donepezil Metabolite M9 + D-glucuronate  (cytosol)
   Genes: 1116080.3.1669_56.peg

77. Donepezil Metabolite M14 beta-glucuronidase
   Donepezil Metabolite M14 + Water => Donepezil Metabolite M9 + D-glucuronate  (cytosol)
   Genes: 1116080.3.1669_56.peg

78. Etravarine Dihydroxylated Glucuronide beta-glucuronidase
   Etravarine Dihydroxylated Glucuronide + Water => Etravarine Dihydroxylated (M4, M5, M6) + D-glucuronate + proton  (cytosol)
   Genes: 1116080.3.1669_56.peg

79. Dihydroxyvoriconazole Glucuronide beta-glucuronidase
   Dihydroxyvoriconazole Glucuronide + Water => Dihydroxyvoriconazole + D-glucuronate + proton  (cytosol)
   Genes: 1116080.3.1669_56.peg

80. Dextrorphan O-Glucuronide beta-glucuronidase
   Dextrorphan O-Glucuronide + Water => Dextrorphan + D-glucuronate + proton  (cytosol)
   Genes: 1116080.3.1669_56.peg

81. Efavirenz Glucuronide beta-glucuronidase
   Efavirenz Glucuronide + Water => Efavirenz + D-glucuronate + proton  (cytosol)
   Genes: 1116080.3.1669_56.peg

82. Eltrombopag Glucuronide (M2) beta-glucuronidase
   Eltrombopag Glucuronide (M2) + Water => Eltrombopag + D-glucuronate + proton  (cytosol)
   Genes: 1116080.3.1669_56.peg

83. Eltrombopag M4 (Glucuronide Conjugate) beta-glucuronidase
   Eltrombopag M4 (Glucuronide Conjugate) + Water => D-glucuronate + proton + Sb_Y (Intermediate Of M4)  (cytosol)
   Genes: 1116080.3.1669_56.peg

84. Estradiol-17-glucuronide beta-glucuronidase
   17beta-estradiol 3-glucosiduronic acid + Water => Estradiol c + D-glucuronate + proton  (cytosol)
   Genes: 1116080.3.1669_56.peg

85. Estriol-16-glucuronide beta-glucuronidase
   16-Glucuronide-estriol + Water => Estriol c + D-glucuronate + proton  (cytosol)
   Genes: 1116080.3.1669_56.peg

86. Estrone-3-glucuronide beta-glucuronidase
   estrone 3-glucosiduronic acid + Water => Estrone cytosol + D-glucuronate + proton  (cytosol)
   Genes: 1116080.3.1669_56.peg

87. Ezetimibe Glucuronide beta-glucuronidase
   Ezetimibe Glucuronide + Water => Ezetimibe + D-glucuronate  (cytosol)
   Genes: 1116080.3.1669_56.peg

88. Cytosine Deaminase (5-Fluorocytosine)
   5-Fluorocytosine + Water + proton => 5-Fluorouracil + Ammonium  (cytosol)
   Genes: 1116080.3.392.peg

89. Cytosine Deaminase (5-Fluorocytosine), periplasmatic
   5-Fluorocytosine + Water + proton => 5-Fluorouracil + Ammonium  (periplasm)

90. fluvstatin-glucuronide beta-glucuronidase
   fluvstatin-glucuronide + Water => fluvastatin + D-glucuronate  (cytosol)
   Genes: 1116080.3.1669_56.peg

91. des-isopropyl-dihydro-fluvastatin-tetranor-glucuronide beta-glucuronidase
   des-isopropyl-dihydro-fluvastatin-tetranor-glucuronide + Water => des-isopropyl-dihydro-fluvastatin-tetranor + D-glucuronate  (cytosol)
   Genes: 1116080.3.1669_56.peg

92. Galantamine Glucuronide beta-glucuronidase
   Galantamine Glucuronide + Water => D-glucuronate + Galantamine  (cytosol)
   Genes: 1116080.3.1669_56.peg

93. Gemfibrozil 1-O-Beta-Glucuronide beta-glucuronidase
   Gemfibrozil 1-O-Beta-Glucuronide + Water => D-glucuronate + Gemfibrozil + proton  (cytosol)
   Genes: 1116080.3.1669_56.peg

94. M3 Glucuronide beta-glucuronidase
   M3 Glucuronide + Water => D-glucuronate + Gemfibrozil M3 (Benzoic Acid Metabolite) + proton  (cytosol)
   Genes: 1116080.3.1669_56.peg

95. M2 Glucuronide beta-glucuronidase
   M2 Glucuronide + Water => D-glucuronate + Gemfibrozil M2 (Benzyl Alcohol Metabolite) + proton  (cytosol)
   Genes: 1116080.3.1669_56.peg

96. M1 Glucuronide beta-glucuronidase
   M1 Glucuronide + Water => D-glucuronate + Gemfibrozil M1 (4-Ring Hydroxylated Metabolite) + proton  (cytosol)
   Genes: 1116080.3.1669_56.peg

97. glucuronide-thiomethyl-acetaminophen conjugate beta-glucuronidase
   glucuronide-thiomethyl-acetaminophen conjugate + Water => D-glucuronate + thiomethyl-conjugate-acetaminophen  (cytosol)
   Genes: 1116080.3.1669_56.peg

98. H+/K+ Gastric/Non-Gastric P-ATPase And ABC ATPase, periplasmatic, EC 3.6.3.10, 3.6.3.12
   ATP [cytosol] + Water [cytosol] + potassium [periplasm] => ADP [cytosol] + proton [periplasm] + potassium [cytosol] + hydrogenphosphate [cytosol]

99. Hesperetin 3 7-Diglucuronide beta-glucuronidase
   Water + Hesperetin 3,7-Diglucuronide => D-glucuronate + Hesperetin 7-O-Glucuronide (Aglycone Of Hesperidin)  (cytosol)
   Genes: 1116080.3.1669_56.peg

100. Hesperetin 7-O-Glucuronide (Aglycone Of Hesperidin) beta-glucuronidase
   Water + Hesperetin 7-O-Glucuronide (Aglycone Of Hesperidin) => D-glucuronate + Hesperetin  (cytosol)
   Genes: 1116080.3.1669_56.peg

101. Hesperetin 3 7-Diglucuronide beta-glucuronidase
   Water + Hesperetin 3,7-Diglucuronide => D-glucuronate + Hesperetin 3-O-Glucuronide (Aglycone Of Hesperidin)  (cytosol)
   Genes: 1116080.3.1669_56.peg

102. Hesperetin 3-O-Glucuronide (Aglycone Of Hesperidin) beta-glucuronidase
   Water + Hesperetin 3-O-Glucuronide (Aglycone Of Hesperidin) => D-glucuronate + Hesperetin  (cytosol)
   Genes: 1116080.3.1669_56.peg

103. Hesperetin 3-O-Glucuronide 7-Sulfate beta-glucuronidase
   Water + Hesperetin 3-O-Glucuronide 7-Sulfate => D-glucuronate + proton + Hesperetin 7-O-Sulfate  (cytosol)
   Genes: 1116080.3.1669_56.peg

104. Hesperetin 7-O-Glucuronide 3-Sulfate beta-glucuronidase
   Water + Hesperetin 7-O-Glucuronide 3-Sulfate => D-glucuronate + proton + Hesperetin 3-O-Sulfate  (cytosol)
   Genes: 1116080.3.1669_56.peg

105. ibuprofen acyl glucuronide beta-glucuronidase
   Water + ibuprofen acyl glucuronide => D-glucuronate + proton + ibuprofen-S  (cytosol)
   Genes: 1116080.3.1669_56.peg

106. Indomethacin Glucuronide beta-glucuronidase
   Water + Indomethacin Glucuronide => D-glucuronate + proton + Indomethacin  (cytosol)
   Genes: 1116080.3.1669_56.peg

107. Indanyl Glucuronide M1 beta-glucuronidase
   Water + Indanyl Glucuronide M1 => D-glucuronate + proton + Indinavir  (cytosol)
   Genes: 1116080.3.1669_56.peg

108. 5-aminosalicylic acid acetylation
   Acetyl-CoA + Isoniazid <=> N-Acetylisoniazid + Coenzyme A  (cytosol)
   Genes: 1116080.3.1539_48.peg

109. Isosorbide 5-Mononitrate 2-Beta-D-Glucuronide beta-glucuronidase
   Water + Isosorbide 5-Mononitrate 2-Beta-D-Glucuronide => D-glucuronate + Isosorbide 5-Mononitrate  (cytosol)
   Genes: 1116080.3.1669_56.peg

110. Ketoprofen Glucuronide beta-glucuronidase
   Water + Ketoprofen Glucuronide => D-glucuronate + proton + Ketoprofen (2-(3-Benzoylphenyl)Propionic Acid)  (cytosol)
   Genes: 1116080.3.1669_56.peg

111. Losartan-N1-glucuronide beta-glucuronidase
   Water + Losartan-N1-glucuronide => D-glucuronate + proton + Losartan  (cytosol)
   Genes: 1116080.3.1669_56.peg

112. Losartan-M4 (glucuronide derivative) beta-glucuronidase
   Water + Losartan-M4 (glucuronide derivative) => D-glucuronate + proton + Losartan-E3174/ losartan-M6  (cytosol)
   Genes: 1116080.3.1669_56.peg

113. Losartan-N2-glucuronide / Losartan-M7 beta-glucuronidase
   Water + Losartan-N2-glucuronide / Losartan-M7 => D-glucuronate + proton + Losartan  (cytosol)
   Genes: 1116080.3.1669_56.peg

114. Midazolam-glucuronide beta-glucuronidase
   Water + Midazolam-Glucuronide => D-glucuronate + proton + Midazolam  (cytosol)
   Genes: 1116080.3.1669_56.peg

115. Midazolam Glucuronide beta-glucuronidase
   Water + Midazolam Glucuronide => D-glucuronate + Midazolam  (cytosol)
   Genes: 1116080.3.1669_56.peg

116. Misonidazole Glucuronide beta-glucuronidase
   Water + Misonidazole Glucuronide => D-glucuronate + Misonidazole  (cytosol)
   Genes: 1116080.3.1669_56.peg

117. Morphine 3-Glucuronide beta-glucuronidase
   Water + Morphine 3-Glucuronide => D-glucuronate + proton + Morphine  (cytosol)
   Genes: 1116080.3.1669_56.peg

118. Morphine 6-Glucuronide beta-glucuronidase
   Water + Morphine 6-Glucuronide => D-glucuronate + proton + Morphine  (cytosol)
   Genes: 1116080.3.1669_56.peg

119. Metronidazole Beta-D-Glucuronide beta-glucuronidase
   Water + Metronidazole Beta-D-Glucuronide => D-glucuronate + Metronidazole  (cytosol)
   Genes: 1116080.3.1669_56.peg

120. Nisoldipine (M5) Glucuronide beta-glucuronidase
   Water + Nisoldipine (M5) Glucuronide => D-glucuronate + proton + Nisoldipine (M5)  (cytosol)
   Genes: 1116080.3.1669_56.peg

121. Norverapamil Glucuronide beta-glucuronidase
   Water + proton + Norverapamil Glucuronide => D-glucuronate + Norverapamil  (cytosol)
   Genes: 1116080.3.1669_56.peg

122. beta-glucuronidase reaction product export Norverapamil, periplasmatic
   Norverapamil [cytosol] => Norverapamil [periplasm]

123. Nitrazepam Microbiota nitroreduction, periplasmatic
   3 proton [periplasm] + 3 Nicotinamide adenine dinucleotide phosphate - reduced [cytosol] + Nitrazepam, Benzalin, Neozepam [periplasm] <=> 7-Amino Nitrozepam [periplasm] + 2 Water [periplasm] + 3 Nicotinamide adenine dinucleotide phosphate [cytosol]

124. N-Hydroxylated Phenacetin Glucuronide beta-glucuronidase
   N-Hydroxylated Phenacetin Glucuronide + Water => N-Hydroxylated Phenacetin + D-glucuronate  (cytosol)
   Genes: 1116080.3.1669_56.peg

125. O-Desmethylepigalantamine Glucuronide beta-glucuronidase
   Water + O-Desmethylepigalantamine Glucuronide => D-glucuronate + O-Desmethylepigalantamine  (cytosol)
   Genes: 1116080.3.1669_56.peg

126. O-Desmethylgalantamine Glucuronide beta-glucuronidase
   Water + O-Desmethylgalantamine Glucuronide => D-glucuronate + O-Desmethylgalantamine  (cytosol)
   Genes: 1116080.3.1669_56.peg

127. Etravarine Monohydroxylated Glucuronide (M7) beta-glucuronidase
   Water + Etravarine Monohydroxylated Glucuronide (M7) => D-glucuronate + proton + Etravarine Monohydroxylated (M1, M2, M3)  (cytosol)
   Genes: 1116080.3.1669_56.peg

128. Phenobarbital O-Glucuronide beta-glucuronidase
   Water + Phenobarbital O-Glucuronide => D-glucuronate + P-Hydroxyphenobarbital  (cytosol)
   Genes: 1116080.3.1669_56.peg

129. 3-(3-Hydroxyphenyl)Propionate Glucuronide beta-glucuronidase
   Water + 3-(3-Hydroxyphenyl)Propionate Glucuronide => D-glucuronate + p-hydroxyphenylpropionic acid  (cytosol)
   Genes: 1116080.3.1669_56.peg

130. Phenacetin Glucuronide beta-glucuronidase
   Water + Phenacetin Glucuronide => N-Hydroxylated Phenacetin + D-glucuronate  (cytosol)
   Genes: 1116080.3.1669_56.peg

131. Probenecid Acyl Beta-D-Glucuronide beta-glucuronidase
   Water + Probenecid Acyl Beta-D-Glucuronide => D-glucuronate + proton + Probenecid  (cytosol)
   Genes: 1116080.3.1669_56.peg

132. Prontosil Glucuronide beta-glucuronidase
   Water + Prontosil Glucuronide => D-glucuronate + Prontosil  (cytosol)
   Genes: 1116080.3.1669_56.peg

133. Propranolol Glucuronide beta-glucuronidase
   Water + Propranolol Glucuronide => D-glucuronate + Propranolol  (cytosol)
   Genes: 1116080.3.1669_56.peg

134. Paroxetine Mii Glucuronide beta-glucuronidase
   Water + Paroxetine Mii Glucuronide => D-glucuronate + proton + Paroxetine Mii  (cytosol)
   Genes: 1116080.3.1669_56.peg

135. Paroxetine Mi Glucuronide beta-glucuronidase
   Water + Paroxetine Mi Glucuronide => D-glucuronate + proton + Paroxetine Mi  (cytosol)
   Genes: 1116080.3.1669_56.peg

136. pitavastatin-glucuronide beta-glucuronidase
   2 Water + pitavastatin-glucuronide => 2 D-glucuronate + 2 proton + pitavastatin  (cytosol)
   Genes: 1116080.3.1669_56.peg

137. pravastatin glucuronide beta-glucuronidase
   Water + pravastatin glucuronide => D-glucuronate + pravastatin  (cytosol)
   Genes: 1116080.3.1669_56.peg

138. Lactam N-Glucuronide Of R406 beta-glucuronidase
   Water + Lactam N-Glucuronide Of R406 => D-glucuronate + proton + R406  (cytosol)
   Genes: 1116080.3.1669_56.peg

139. Glucuronide R529 beta-glucuronidase
   Water + Glucuronide R529 => D-glucuronate + proton + R529  (cytosol)
   Genes: 1116080.3.1669_56.peg

140. Regorafenib-glucuronide beta-glucuronidase
   Water + regorafenib-N-ß-glucuronide => D-glucuronate + proton + Regorafenib  (cytosol)
   Genes: 1116080.3.1669_56.peg

141. Repaglinide Acyl-Beta-D-Glucuronide beta-glucuronidase
   Water + Repaglinide Acyl-Beta-D-Glucuronide => D-glucuronate + proton + Repaglinide  (cytosol)
   Genes: 1116080.3.1669_56.peg

142. SKF 104557 Carbamyl Glucuronide beta-glucuronidase
   Water + SKF 104557 Carbamyl Glucuronide => Carbon dioxide + D-glucuronate + proton + SKF 104557 (N-Despropyl Ropinirole)  (cytosol)
   Genes: 1116080.3.1669_56.peg

143. SKF 96990 Glucuronide beta-glucuronidase
   Water + SKF 96990 Glucuronide => D-glucuronate + SKF 96990  (cytosol)
   Genes: 1116080.3.1669_56.peg

144. SKF 89124 Glucuronide beta-glucuronidase
   Water + SKF 89124 Glucuronide => D-glucuronate + Hydroxy Ropinirole  (cytosol)
   Genes: 1116080.3.1669_56.peg

145. rosuvastatin-glucuronide beta-glucuronidase
   2 Water + rosuvastatin-glucuronide => 2 D-glucuronate + 2 proton + rosuvastatin  (cytosol)
   Genes: 1116080.3.1669_56.peg

146. R-6-Hydroxywarfarin Glucuronate beta-glucuronidase
   R-6-Hydroxywarfarin Glucuronate + Water => R-6-Hydroxywarfarin + D-glucuronate + 2 proton  (cytosol)
   Genes: 1116080.3.1669_56.peg

147. R-7-Hydroxy Warfarin Glucuronate beta-glucuronidase
   R-7-Hydroxy Warfarin Glucuronate + Water => R-7-Hydroxywarfarin + D-glucuronate + 2 proton  (cytosol)
   Genes: 1116080.3.1669_56.peg

148. R-8-Hydroxywarfarin Glucuronate beta-glucuronidase
   R-8-Hydroxywarfarin Glucuronate + Water => R-8-Hydroxywarfarin + D-glucuronate + 2 proton  (cytosol)
   Genes: 1116080.3.1669_56.peg

149. SCH 488128 beta-glucuronidase
   Water + SCH 488128 => Ezetimibe + D-glucuronate  (cytosol)
   Genes: 1116080.3.1669_56.peg

150. SCH 57871 Glucuronide beta-glucuronidase
   Water + SCH 57871 Glucuronide => D-glucuronate + SCH 57871  (cytosol)
   Genes: 1116080.3.1669_56.peg

151. Selenate reductase (2-demethylmenaquinone), periplasmatic
   2-Demethylmenaquinol 8 [cytosol] + selenate [periplasm] => 2-Demethylmenaquinone 8 [cytosol] + Water [periplasm] + selenite [periplasm]

152. Selenate reductase (Menaquinol), periplasmatic
   Menaquinol 8 [cytosol] + selenate [periplasm] => Water [periplasm] + Menaquinone 8 [cytosol] + selenite [periplasm]

153. Nw 1689 Acyl Glucuronide beta-glucuronidase
   Water + Nw 1689 Acyl Glucuronide => D-glucuronate + proton + Nw 1689 (N-Dealkylated Safinamide)  (cytosol)
   Genes: 1116080.3.1669_56.peg

154. Sulfathiazole Glucuronide beta-glucuronidase
   Water + Sulfathiazole Glucuronide => D-glucuronate + Sulfathiazole  (cytosol)
   Genes: 1116080.3.1669_56.peg

155. simvastatin-acyl-glucuronide beta-glucuronidase
   Water + simvastatin-acyl-glucuronide => D-glucuronate + proton + simvastatin dihydroxy acid form  (cytosol)
   Genes: 1116080.3.1669_56.peg

156. 2-Sulfamoylacetylphenol Glucuronide beta-glucuronidase
   Water + 2-Sulfamoylacetylphenol Glucuronide => D-glucuronate + proton + 2-Sulfamoylacetylphenol  (cytosol)
   Genes: 1116080.3.1669_56.peg

157. SN38 glucuronide beta-glucuronidase
   Water + SN38 glucuronide => D-glucuronate + proton + SN-38  (cytosol)
   Genes: 1116080.3.1669_56.peg

158. Sulfinpyrazone Glucuronide beta-glucuronidase
   Water + Sulfinpyrazone Glucuronide => D-glucuronate + Sulfinpyrazone  (cytosol)
   Genes: 1116080.3.1669_56.peg

159. Sulfinpyrazone Sulfone Glucuronide beta-glucuronidase
   Water + Sulfinpyrazone Sulfone Glucuronide => D-glucuronate + Sulfinpyrazone Sulfone  (cytosol)
   Genes: 1116080.3.1669_56.peg

160. Sitagliptin M3 (Ether Glucuronide Conjugate Of A Hydroxylated Derivative) beta-glucuronidase
   Water + Sitagliptin M3 (Ether Glucuronide Conjugate Of A Hydroxylated Derivative) => D-glucuronate + Sitagliptin  (cytosol)
   Genes: 1116080.3.1669_56.peg

161. Sitagliptin M4 (N-Carbomyl Glucuronide Conjugate) beta-glucuronidase
   Water + proton + Sitagliptin M4 (N-Carbomyl Glucuronide Conjugate) => Carbon dioxide + D-glucuronate + Sitagliptin  (cytosol)
   Genes: 1116080.3.1669_56.peg

162. S-4-Hydroxywarfarin Glucuronate beta-glucuronidase
   S-4-Hydroxywarfarin Glucuronate + Water => S-4-Hydroxywarfarin + D-glucuronate + 2 proton  (cytosol)
   Genes: 1116080.3.1669_56.peg

163. S-6-Hydroxywarfarin Glucuronate beta-glucuronidase
   S-6-Hydroxywarfarin Glucuronate + Water => S-6-Hydroxywarfarin + D-glucuronate + 2 proton  (cytosol)
   Genes: 1116080.3.1669_56.peg

164. N-(2-Methyl-3-Chlorophenyl)-Anthranilic Acid beta-glucuronidase
   Water + N-(2-Methyl-3-Chlorophenyl)-Anthranilic Acid => D-glucuronate + proton + Tolfenamic Acid  (cytosol)
   Genes: 1116080.3.1669_56.peg

165. Troglitazone Glucuronide beta-glucuronidase
   Water + Troglitazone Glucuronide => D-glucuronate + Troglitazone  (cytosol)
   Genes: 1116080.3.1669_56.peg

166. NAD(P) transhydrogenase, periplasmatic, EC 1.6.1.1
   2 proton [periplasm] + Nicotinamide adenine dinucleotide - reduced [cytosol] + Nicotinamide adenine dinucleotide phosphate [cytosol] => 2 proton [cytosol] + Nicotinamide adenine dinucleotide [cytosol] + Nicotinamide adenine dinucleotide phosphate - reduced [cytosol]

167. N-(2-Hydroxymethyl-3-Chlorophenyl)-Anthranilic Acid beta-glucuronidase
   Water + N-(2-Hydroxymethyl-3-Chlorophenyl)-Anthranilic Acid => D-glucuronate + proton + Tolfenamic Acid 2  (cytosol)
   Genes: 1116080.3.1669_56.peg

168. N-(2-Hydroxymethyl-3-Chloro-4-Hydroxyphenyl)-Anthranilic Acid beta-glucuronidase
   Water + N-(2-Hydroxymethyl-3-Chloro-4-Hydroxyphenyl)-Anthranilic Acid => D-glucuronate + proton + Tolfenamic Acid 2A  (cytosol)
   Genes: 1116080.3.1669_56.peg

169. N-(2-Formyl-3-Chlorophenyl) Anthranilic Acid beta-glucuronidase
   Water + N-(2-Formyl-3-Chlorophenyl) Anthranilic Acid => D-glucuronate + proton + Tolfenamic Acid 3  (cytosol)
   Genes: 1116080.3.1669_56.peg

170. Tolfenamic Acid M4A beta-glucuronidase
   Water + Tolfenamic Acid M4A => D-glucuronate + proton + Tolfenamic Acid 1A  (cytosol)
   Genes: 1116080.3.1669_56.peg

171. N-(2-Methyl-3- Chloro-4-Hydroxyphenyl)-Anthranilic Acid beta-glucuronidase
   Water + N-(2-Methyl-3- Chloro-4-Hydroxyphenyl)-Anthranilic Acid => D-glucuronate + proton + Tolfenamic Acid 1A  (cytosol)
   Genes: 1116080.3.1669_56.peg

172. Tolfenamic Acid M5A beta-glucuronidase
   Water + Tolfenamic Acid M5A => D-glucuronate + Tolfenamic Acid 1B  (cytosol)
   Genes: 1116080.3.1669_56.peg

173. Tolfenamic Acid M5B beta-glucuronidase
   Water + Tolfenamic Acid M5B => D-glucuronate + N-(2-Methyl-3-Chloro-5-Hydroxyphenyl)-Anthranilic Acid  (cytosol)
   Genes: 1116080.3.1669_56.peg

174. N-(2-Methyl-3-Chloro-5-Hydroxyphenyl)-Anthranilic Acid beta-glucuronidase
   Water + N-(2-Methyl-3-Chloro-5-Hydroxyphenyl)-Anthranilic Acid => D-glucuronate + proton + Tolfenamic Acid 1B  (cytosol)
   Genes: 1116080.3.1669_56.peg

175. N-(2-Carboxy-3-Chlorophenyl)-Anthranilic Acid beta-glucuronidase
   Water + N-(2-Carboxy-3-Chlorophenyl)-Anthranilic Acid => D-glucuronate + proton + Tolfenamic Acid 4  (cytosol)
   Genes: 1116080.3.1669_56.peg

176. N-(2-Methyl-3-Chloro-4-Metoxyphenyl)-Anthranilic Acid beta-glucuronidase
   Water + N-(2-Methyl-3-Chloro-4-Metoxyphenyl)-Anthranilic Acid => D-glucuronate + proton + Tolfenamic Acid 1X  (cytosol)
   Genes: 1116080.3.1669_56.peg

177. Telmisartan Glucuronide beta-glucuronidase
   Water + Telmisartan Glucuronide => D-glucuronate + proton + Telmisartan  (cytosol)
   Genes: 1116080.3.1669_56.peg

178. Tolcapone N-Acetyl Amino Glucuronide beta-glucuronidase
   Water + Tolcapone N-Acetyl Amino Glucuronide => D-glucuronate + Tolcapone N-Acetyl Amino Metabolite  (cytosol)
   Genes: 1116080.3.1669_56.peg

179. Tolcapone Amine Glucuronide beta-glucuronidase
   Water + Tolcapone Amine Glucuronide => D-glucuronate + Tolcapone Amine Derivative  (cytosol)
   Genes: 1116080.3.1669_56.peg

180. Tolcapone 3-Beta-D-Glucuronide beta-glucuronidase
   Water + Tolcapone 3-Beta-D-Glucuronide => D-glucuronate + Tolcapone  (cytosol)
   Genes: 1116080.3.1669_56.peg

181. Tempol 1-O-Glucuronide And 4-O-Glucoside beta-glucuronidase
   Water + Tempol 1-O-Glucuronide And 4-O-Glucoside => D-glucuronate + proton + Tempol 4-O-Glucoside  (cytosol)
   Genes: 1116080.3.1669_56.peg

182. Tempol 4-O-Glucuronide beta-glucuronidase
   Water + Tempol 4-O-Glucuronide => D-glucuronate + proton + Tempol Hydroxylamine  (cytosol)
   Genes: 1116080.3.1669_56.peg

183. thiomethyl-sulphoxide-acetaminophen-glucuronide beta-glucuronidase
   Water + thiomethyl-sulphoxide-acetaminophen-glucuronide => D-glucuronate + thiomethyl-sulphoxide-conjugate-acetaminophen  (cytosol)
   Genes: 1116080.3.1669_56.peg

184. Eltrombopag M3 (Glucuronide Conjugate) beta-glucuronidase
   2 S-Adenosyl-L-homocysteine + Eltrombopag M3 (Glucuronide Conjugate) + 4 proton + 2 Nicotinamide adenine dinucleotide - reduced => 2 S-Adenosyl-L-methionine + D-glucuronate + 2 Nicotinamide adenine dinucleotide + Sb-611855 (Intermediate Of M3)  (cytosol)
   Genes: 1116080.3.1669_56.peg

185. glucuronide-conjugate of 3-methoxy-acetaminophen beta-glucuronidase
   S-Adenosyl-L-methionine + glucuronide-conjugate of 3-methoxy-acetaminophen + Water => 3-methoxy-acetaminophen + S-Adenosyl-L-homocysteine + D-glucuronate + proton  (cytosol)
   Genes: 1116080.3.1669_56.peg

Subsystem: Drug metabolism